Vitamin B6 metabolism in Fusobacterium nucleatum subsp animalis OT 420
Subsystem of AGORA2 Fusobacterium nucleatum subsp animalis OT 420, a genome-scale metabolic model of Fusobacterium nucleatum subsp animalis OT 420, version 2.01. It holds 3 reactions and 3 genes.

1. Erythrose 4-phosphate dehydrogenase (E4PD), EC 1.2.1.72
   D-Erythrose 4-phosphate + H2O + NAD+ ⇌ 4-Phospho-D-erythronate + 2 H+ + NADH  (cytosol)
   Genes: 999414.3.326.peg

2. Erythronate 4-phosphate (4per) dehydrogenase (PERD), EC 1.1.1.290
   4-Phospho-D-erythronate + NAD+ ⇌ H+ + NADH + 2-Oxo-3-hydroxy-4-phosphobutanoate  (cytosol)
   Genes: 999414.3.500_4.peg

3. Pyridoxine biosynthesis glutamine amidotransferase (PLPS), EC 2.4.2.-
   Glyceraldehyde 3-phosphate + L-glutamine + D-ribulose 5-phosphate(2-) → L-glutamate + 3 H2O + H+ + phosphate + Pyridoxal 5-phosphate  (cytosol)
   Genes: NG73_RS09610

Genes: 999414.3.326.peg, 999414.3.500_4.peg, NG73_RS09610